A KEGG organism pathway
Organism: Bacillus mycoides ATCC 6462 (Prokaryotes > Bacteria > Bacilli > Bacillus)
Genes are placed on KEGG's reference pathway by orthology. The organism may not use every step.

[Reactions]
  (2S)-3-Sulfolactaldehyde => (S)-3-Sulfolactate. (2S)-3-Sulfolactaldehyde + NADP+ + H2O <=> (S)-3-Sulfolactate + NADPH + H+ (R11678, EC 1.2.1.97). Catalysed by 3-sulfolactaldehyde dehydrogenase: BG05_3753.
  Links (2S)-3-Sulfolactaldehyde and (S)-3-Sulfolactate. (2S)-3-Sulfolactaldehyde + NAD+ + H2O <=> (S)-3-Sulfolactate + NADH + H+ (R11677, EC 1.2.1.97). Catalysed by 3-sulfolactaldehyde dehydrogenase: BG05_3753.
  (2R)-3-Sulfolactate <=> 3-Sulfopyruvate. (2R)-3-Sulfolactate + NAD+ <=> 3-Sulfopyruvate + NADH + H+ (R07136, EC 1.1.1.37). Catalysed by malate dehydrogenase: mdh (BG05_1448).

The pathway described above: Sulfoquinovose metabolism - Bacillus mycoides ATCC 6462
KEGG pathway bmyo00566
